# S-Adenosyl-L-Methionine Biosynthesis (SMP0453721)

Organism: [Clostridium] symbiosum WAL-14163
Category: Metabolite Pathway / Metabolic
Propagated by homology from SMP0000857

## Description
S-adenosyl-L-methionine biosynthesis(SAM) is synthesized in the cytosol of the cell from L-methionine and ATP. This reaction is catalyzed by methionine adenosyltransferase. L methione is taken up from the environment through a complex reaction coupled transport and then proceeds too synthesize the s adenosylmethionine through a adenosylmethionine synthase. S-adenosylmethionine then interacts with a hydrogen ion through an adenosylmethionine decarboxylase resulting in a carbon dioxide and a S-adenosyl 3-methioninamine. This compound interacts with a putrescine through a spermidine synthase resulting in a spermidine, a hydrogen ion and a S-methyl-5'-thioadenosine. The latter compound is degraded by interacting with a water molecule through a 5' methylthioadenosine nucleosidase resulting in an adenine and a S-methylthioribose which is then release into the environment